One subsystem of 698951.3 (emmamglass/Gardnerella_Pangenome), a genome-scale metabolic model of Gardnerella vaginalis 75712: 3 reactions and 2 genes.
The model file names no subsystems; reactions are grouped by the subsystem or pathway that their identifiers have in BiGG, VMH, KEGG or MetaCyc, so a group may be only a fragment of its pathway.
Gene identifiers with a prefix, such as gvg:HMPREF0421_21107, appear to be sequence matches in KEGG and can belong to other species.

- Butyryl-CoA + Acetyl-CoA <=> 3-Oxohexanoyl-CoA + CoA in the cytosol. Acetyl-Coa C-Acyltransferase, Putative / 3-Ketoacyl-Coa Thiolase, Putative (EC 2.3.1.16, 2.3.1.9), encoded by gvg:HMPREF0421_21107.
- Long-chain acyl-CoA + H2O <=> Higher fatty acid + CoA + 2 H+ in the cytosol. long-chain fatty-acyl-CoA hydrolase (EC 3.1.2.2), encoded by sper:EW093_07135.
- H2O + Palmitoyl-CoA => CoA + H+ + Palmitate in the cytosol. Palmitoyl-Coa Deacylase (EC 3.1.2.2, 3.1.2.22), encoded by sper:EW093_07135.

Subsystem: Fatty acid elongation